KBase model GCF_000015045.1: Phenylalanine metabolism
Organism: Pelobacter propionicus DSM 2379
3 reactions and 7 genes.
The model file names no subsystems; reactions are grouped by the subsystem or pathway that their identifiers have in BiGG, VMH, KEGG or MetaCyc, so a group may be only a fragment of its pathway.

- H2O + H+ + 2-Phenylacetamide <=> NH3 + PACT in the cytosol. 2-phenylacetamide amidohydrolase (EC 3.5.1.4), encoded by PPRO_RS16570 and PPRO_RS03605.
- NAD + CoA + Acetaldehyde <=> NADH + Acetyl-CoA + H+ in the cytosol. acetaldehyde:NAD+ oxidoreductase (CoA-acetylating) (EC 1.2.1.10), encoded by PPRO_RS03705 and PPRO_RS09545.
- 2-Oxoglutarate + L-Phenylalanine <=> L-Glutamate + Phenylpyruvate in the cytosol. L-Phenylalanine:2-oxoglutarate aminotransferase (EC 2.6.1.1, 2.6.1.5, 2.6.1.57), encoded by PPRO_RS05105 or (PPRO_RS15090 and PPRO_RS07560).